A KEGG organism pathway
Organism: Burkholderia humptydooensis 2002721687 (Prokaryotes > Bacteria > Betaproteobacteria > Burkholderia) (part 2 of 2)
Projected from a reference pathway through KEGG orthologs, so not all of it need apply to this organism.

Reaction sequence 15
Step 9: Cobalt-precorrin 6 => Cobalt-dihydro-precorrin 6. Cobalt-precorrin 6 + NADH + H+ <=> Cobalt-dihydro-precorrin 6 + NAD+ (R05812, EC 1.3.1.106). Catalysed by precorrin-6A/cobalt-precorrin-6A reductase: cobK (BW21_2103).
Step 10: Cobalt-dihydro-precorrin 6 => Cobalt-precorrin 7. Cobalt-dihydro-precorrin 6 + S-Adenosyl-L-methionine <=> Cobalt-precorrin 7 + S-Adenosyl-L-homocysteine + CO2 (R07774, EC 2.1.1.196). Catalysed by precorrin-6B C5,15-methyltransferase / cobalt-precorrin-6B C5,C15-methyltransferase: cbiT (BW21_2105).
Step 11: Cobalt-precorrin 7 => Cobalt-precorrin 8. Cobalt-precorrin 7 + S-Adenosyl-L-methionine <=> Cobalt-precorrin 8 + S-Adenosyl-L-homocysteine (R07775, EC 2.1.1.289). Catalysed by precorrin-6B C5,15-methyltransferase / cobalt-precorrin-6B C5,C15-methyltransferase: cbiT.
Step 12: Cobalt-precorrin 8 <=> Cobyrinate (R05814, EC 5.4.99.60). Catalysed by precorrin-8X/cobalt-precorrin-8 methylmutase: BW21_2107.
Step 13: Cobyrinate => Cob(II)yrinate a,c diamide. Cobyrinate + 2 L-Glutamine + 2 ATP + 2 H2O <=> Cob(II)yrinate a,c diamide + 2 L-Glutamate + 2 ADP + 2 Orthophosphate (R05815, EC 6.3.5.11). Catalysed by cobyrinic acid a,c-diamide synthase: BW21_2121.

Reaction sequence 16 (genes listed for only part of it)
Step 1: Uroporphyrinogen III => Precorrin 2. Reaction R03194 (cobA, BW21_2954), as in step 1 of reaction sequence 15.
Step 2: Precorrin 2 => Precorrin 3A. S-Adenosyl-L-methionine + Precorrin 2 <=> S-Adenosyl-L-homocysteine + Precorrin 3A + H+ (R03948, EC 2.1.1.130). Catalysed by precorrin-2/cobalt-factor-2 C20-methyltransferase: cobI.
Step 3: Precorrin 3A => Precorrin 3B. Precorrin 3A + Oxygen + NADH + H+ <=> Precorrin 3B + NAD+ + H2O (R05217, EC 1.14.13.83). Catalysed by precorrin-3B synthase: cobG (BW21_2106).
Step 4: Precorrin 3B => Precorrin 4. S-Adenosyl-L-methionine + Precorrin 3B <=> S-Adenosyl-L-homocysteine + Precorrin 4 (R05180, EC 2.1.1.131). Catalysed by cobalt-precorrin 5A hydrolase / cobalt-factor III methyltransferase / precorrin-3B C17-methyltransferase: cobJ.
Step 5: Precorrin 4 => Precorrin 5. S-Adenosyl-L-methionine + Precorrin 4 <=> S-Adenosyl-L-homocysteine + Precorrin 5 (R05181, EC 2.1.1.133). Catalysed by precorrin-4/cobalt-precorrin-4 C11-methyltransferase: cobM.
Step 6: Precorrin 5 => Precorrin 6X. Reaction R05219. No gene is listed for this step.
Step 7: Precorrin 6X => Precorrin 6Y. Precorrin 6Y + NADP+ <=> Precorrin 6X + NADPH + H+ (R05150, EC 1.3.1.54). Catalysed by precorrin-6A/cobalt-precorrin-6A reductase: cobK.
Step 8: Precorrin 6Y => Precorrin 8X. 2 S-Adenosyl-L-methionine + Precorrin 6Y <=> 2 S-Adenosyl-L-homocysteine + Precorrin 8X + CO2 (R05149, EC 2.1.1.132). Catalysed by precorrin-6B C5,15-methyltransferase / cobalt-precorrin-6B C5,C15-methyltransferase: cbiT.
Step 9: Precorrin 8X <=> Hydrogenobyrinate (R05177, EC 5.4.99.61). Catalysed by precorrin-8X/cobalt-precorrin-8 methylmutase: BW21_2107.
Step 10: Hydrogenobyrinate => Hydrogenobyrinate a,c diamide. Hydrogenobyrinate + 2 L-Glutamine + 2 ATP + 2 H2O <=> Hydrogenobyrinate a,c diamide + 2 Orthophosphate + 2 L-Glutamate + 2 ADP (R05224, EC 6.3.5.9). Catalysed by cobyrinic acid a,c-diamide synthase: BW21_2121.
Step 11: Hydrogenobyrinate a,c diamide => Cob(II)yrinate a,c diamide. Hydrogenobyrinate a,c diamide + Cobalt ion + ATP + H2O <=> Cob(II)yrinate a,c diamide + Orthophosphate + ADP + H+ (R05227, EC 6.6.1.2). Catalysed by cobaltochelatase CobN: cobN (BW21_2115).

Reaction sequence 17 (genes listed for only part of it)
Step 1: Malonyl-[acyl-carrier protein] => Malonyl-[acp] methyl ester. S-Adenosyl-L-methionine + Malonyl-[acyl-carrier protein] <=> S-Adenosyl-L-homocysteine + Malonyl-[acp] methyl ester (R09543, EC 2.1.1.197). Catalysed by malonyl-CoA O-methyltransferase: BW21_3432.
Step 2: Malonyl-[acp] methyl ester => 3-Ketoglutaryl-[acp] methyl ester. Malonyl-[acp] methyl ester + Malonyl-[acyl-carrier protein] <=> 3-Ketoglutaryl-[acp] methyl ester + CO2 + Acyl-carrier protein (R10115, EC 2.3.1.179). Catalysed by 3-oxoacyl-[acyl-carrier-protein] synthase II: fabF (BW21_1339).
Step 3: 3-Ketoglutaryl-[acp] methyl ester => 3-Hydroxyglutaryl-[acp] methyl ester. 3-Ketoglutaryl-[acp] methyl ester + NADPH + H+ <=> 3-Hydroxyglutaryl-[acp] methyl ester + NADP+ (R10116, EC 1.1.1.100). Catalysed by 3-oxoacyl-[acyl-carrier protein] reductase: fabG (BW21_1337), BW21_2810, BW21_2951, BW21_5372.
Step 4: 3-Hydroxyglutaryl-[acp] methyl ester => Enoylglutaryl-[acp] methyl ester. 3-Hydroxyglutaryl-[acp] methyl ester <=> Enoylglutaryl-[acp] methyl ester + H2O (R10117, EC 4.2.1.59). Catalysed by 3-hydroxyacyl-[acyl-carrier-protein] dehydratase: fabZ (BW21_1619).
Step 5: Enoylglutaryl-[acp] methyl ester => Glutaryl-[acp] methyl ester. Enoylglutaryl-[acp] methyl ester + NADPH + H+ <=> Glutaryl-[acp] methyl ester + NADP+ (R10118, EC 1.3.1.10). Catalysed by enoyl-[acyl-carrier protein] reductase I: BW21_1559, BW21_5221.
Step 6: Glutaryl-[acp] methyl ester => 3-Ketopimeloyl-[acp] methyl ester. Glutaryl-[acp] methyl ester + Malonyl-[acyl-carrier protein] <=> 3-Ketopimeloyl-[acp] methyl ester + CO2 + Acyl-carrier protein (R10119, EC 2.3.1.179). Catalysed by 3-oxoacyl-[acyl-carrier-protein] synthase II: fabF.
Step 7: 3-Ketopimeloyl-[acp] methyl ester => 3-Hydroxypimeloyl-[acp] methyl ester. 3-Ketopimeloyl-[acp] methyl ester + NADPH + H+ <=> 3-Hydroxypimeloyl-[acp] methyl ester + NADP+ (R10120, EC 1.1.1.100). Catalysed by 3-oxoacyl-[acyl-carrier protein] reductase: fabG, BW21_2810, BW21_2951, BW21_5372.
Step 8: 3-Hydroxypimeloyl-[acp] methyl ester => Enoylpimeloyl-[acp] methyl ester. 3-Hydroxypimeloyl-[acp] methyl ester <=> Enoylpimeloyl-[acp] methyl ester + H2O (R10121, EC 4.2.1.59). Catalysed by 3-hydroxyacyl-[acyl-carrier-protein] dehydratase: fabZ.
Step 9: Enoylpimeloyl-[acp] methyl ester => Pimeloyl-[acyl-carrier protein] methyl ester. Enoylpimeloyl-[acp] methyl ester + NADPH + H+ <=> Pimeloyl-[acyl-carrier protein] methyl ester + NADP+ (R10122, EC 1.3.1.10). Catalysed by enoyl-[acyl-carrier protein] reductase I: BW21_1559, BW21_5221.
Step 10: Pimeloyl-[acyl-carrier protein] methyl ester => Pimeloyl-[acyl-carrier protein]. Reaction R09725. No gene is listed for this step.

Reaction sequence 18 (genes listed for only part of it)
Step 1: GTP => 2,5-Diamino-6-(5-phospho-D-ribosylamino)pyrimidin-4(3H)-one. GTP + 4 H2O <=> Formate + 2,5-Diamino-6-(5-phospho-D-ribosylamino)pyrimidin-4(3H)-one + 2 Orthophosphate (R00425, EC 3.5.4.25). Catalysed by GTP cyclohydrolase II: ribA (BW21_5390), BW21_5635; 3,4-dihydroxy 2-butanone 4-phosphate synthase / GTP cyclohydrolase II: ribB (BW21_1092).
Step 2: 2,5-Diamino-6-(5-phospho-D-ribosylamino)pyrimidin-4(3H)-one => 5-Amino-6-(5'-phosphoribosylamino)uracil. 2,5-Diamino-6-(5-phospho-D-ribosylamino)pyrimidin-4(3H)-one + H2O <=> 5-Amino-6-(5'-phosphoribosylamino)uracil + Ammonia (R03459, EC 3.5.4.26). Catalysed by diaminohydroxyphosphoribosylaminopyrimidine deaminase / 5-amino-6-(5-phosphoribosylamino)uracil reductase: ribD (BW21_1094), ribD (BW21_5639).
Step 3: 5-Amino-6-(5'-phosphoribosylamino)uracil => 5-Amino-6-(5'-phospho-D-ribitylamino)uracil. 5-Amino-6-(5'-phospho-D-ribitylamino)uracil + NADP+ <=> 5-Amino-6-(5'-phosphoribosylamino)uracil + NADPH + H+ (R03458, EC 1.1.1.193). Catalysed by diaminohydroxyphosphoribosylaminopyrimidine deaminase / 5-amino-6-(5-phosphoribosylamino)uracil reductase: ribD.
Step 4: 5-Amino-6-(5'-phospho-D-ribitylamino)uracil => 5-Amino-6-(1-D-ribitylamino)uracil. Reaction R07280. No gene is listed for this step.
Step 5: New starting compound: D-Ribulose 5-phosphate => L-3,4-Dihydroxybutan-2-one 4-phosphate. D-Ribulose 5-phosphate <=> L-3,4-Dihydroxybutan-2-one 4-phosphate + Formate (R07281, EC 4.1.99.12). Catalysed by 3,4-dihydroxy 2-butanone 4-phosphate synthase: ribB (BW21_3258); 3,4-dihydroxy 2-butanone 4-phosphate synthase / GTP cyclohydrolase II: ribB.
Step 6: 5-Amino-6-(1-D-ribitylamino)uracil + L-3,4-Dihydroxybutan-2-one 4-phosphate => 6,7-Dimethyl-8-(D-ribityl)lumazine. 5-Amino-6-(1-D-ribitylamino)uracil + L-3,4-Dihydroxybutan-2-one 4-phosphate <=> 6,7-Dimethyl-8-(D-ribityl)lumazine + 2 H2O + Orthophosphate (R04457, EC 2.5.1.78). Catalysed by 6,7-dimethyl-8-ribityllumazine synthase: ribH (BW21_1091).
Step 7: 6,7-Dimethyl-8-(D-ribityl)lumazine => Riboflavin. 2 6,7-Dimethyl-8-(D-ribityl)lumazine <=> Riboflavin + 5-Amino-6-(1-D-ribitylamino)uracil (R00066, EC 2.5.1.9). Catalysed by riboflavin synthase: ribE (BW21_1093).
Step 8: Riboflavin => FMN. ATP + Riboflavin <=> ADP + FMN (R00549, EC 2.7.1.26). Catalysed by riboflavin kinase / FMN adenylyltransferase: ribF (BW21_3051).
Step 9: FMN => FAD. ATP + FMN <=> Diphosphate + FAD (R00161, EC 2.7.7.2). Catalysed by riboflavin kinase / FMN adenylyltransferase: ribF.

Reaction sequence 19 (genes listed for only part of it)
Step 1: L-Tryptophan => L-Formylkynurenine. L-Tryptophan + Oxygen <=> L-Formylkynurenine (R00678, EC 1.13.11.11). Catalysed by tryptophan 2,3-dioxygenase: kynA (BW21_3116).
Step 2: L-Formylkynurenine => L-Kynurenine. L-Formylkynurenine + H2O <=> Formate + L-Kynurenine (R01959, EC 3.5.1.9). Catalysed by arylformamidase: kynB (BW21_3114).
Step 3: L-Kynurenine => 3-Hydroxy-L-kynurenine. Reaction R01960. No gene is listed for this step.
Step 4: 3-Hydroxy-L-kynurenine => 3-Hydroxyanthranilate. 3-Hydroxy-L-kynurenine + H2O <=> 3-Hydroxyanthranilate + L-Alanine (R02668, EC 3.7.1.3). Catalysed by kynureninase: kynU (BW21_3115).
Step 5: 3-Hydroxyanthranilate => 2-Amino-3-carboxymuconate semialdehyde. Reaction R02665. No gene is listed for this step.
Step 6: 2-Amino-3-carboxymuconate semialdehyde => Quinolinate. Quinolinate + H2O <=> 2-Amino-3-carboxymuconate semialdehyde (R04293). Non-enzymatic.
Step 7: Quinolinate => Nicotinate D-ribonucleotide. Reaction R03348 (nadC), as in step 3 of reaction sequence 5.
Step 8: Nicotinate D-ribonucleotide => Deamino-NAD+. Reaction R03005 (BW21_2815), as in step 4 of reaction sequence 5.
Step 9: Deamino-NAD+ => NAD+. Reaction R00189 (nadE), as in step 5 of reaction sequence 5. Alternatively: Reaction R00257 (nadE, BW21_4202), as in step 5 of reaction sequence 5.

Reaction sequence 20
Step 1: L-Glutamine => Carbamoyl phosphate. 2 ATP + L-Glutamine + HCO3- + H2O <=> 2 ADP + Orthophosphate + L-Glutamate + Carbamoyl phosphate (R00575, EC 6.3.5.5). Catalysed by carbamoyl-phosphate synthase large subunit: carB (BW21_2498); carbamoyl-phosphate synthase small subunit: carA (BW21_2500).
Step 2: Carbamoyl phosphate => N-Carbamoyl-L-aspartate. Carbamoyl phosphate + L-Aspartate <=> Orthophosphate + N-Carbamoyl-L-aspartate (R01397, EC 2.1.3.2). Catalysed by aspartate carbamoyltransferase catalytic subunit: pyrB (BW21_1006), pyrB (BW21_5683).
Step 3: N-Carbamoyl-L-aspartate => (S)-Dihydroorotate. (S)-Dihydroorotate + H2O <=> N-Carbamoyl-L-aspartate (R01993, EC 3.5.2.3). Catalysed by dihydroorotase: pyrC (BW21_1007), pyrC (BW21_787).
Step 4: (S)-Dihydroorotate => Orotate. (S)-Dihydroorotate + Quinone <=> Orotate + Hydroquinone (R01868, EC 1.3.5.2). Catalysed by dihydroorotate dehydrogenase: pyrD (BW21_2216).
Step 5: Orotate + 5-Phospho-alpha-D-ribose 1-diphosphate => Orotidine 5'-phosphate. Orotidine 5'-phosphate + Diphosphate <=> Orotate + 5-Phospho-alpha-D-ribose 1-diphosphate (R01870, EC 2.4.2.10). Catalysed by orotate phosphoribosyltransferase: pyrE (BW21_389).
Step 6: Orotidine 5'-phosphate => UMP. Orotidine 5'-phosphate <=> UMP + CO2 (R00965, EC 4.1.1.23). Catalysed by orotidine-5'-phosphate decarboxylase: pyrF (BW21_741).

Reaction sequence 21 (genes listed for only part of it)
Step 1: Sulfur-carrier protein => Adenylyl-[sulfur-carrier protein]. Reaction R07459. No gene is listed for this step.
Step 2: Adenylyl-[sulfur-carrier protein] => Thiocarboxy-[sulfur-carrier protein]. Reaction R07461. No gene is listed for this step.
Step 3: New starting compound: Glycine => Iminoglycine. Glycine + Oxygen <=> Iminoglycine + Hydrogen peroxide (R07463, EC 1.4.3.19). Catalysed by glycine oxidase: BW21_493.
Step 4: 1-Deoxy-D-xylulose 5-phosphate + Iminoglycine + Thiocarboxy-[sulfur-carrier protein] => 2-[(2R,5Z)-2-Carboxy-4-methylthiazol-5(2H)-ylidene]ethyl phosphate. 1-Deoxy-D-xylulose 5-phosphate + Iminoglycine + Thiocarboxy-[sulfur-carrier protein] <=> 2-[(2R,5Z)-2-Carboxy-4-methylthiazol-5(2H)-ylidene]ethyl phosphate + Sulfur-carrier protein + 2 H2O (R10247, EC 2.8.1.10). Catalysed by thiazole synthase: BW21_495.
Step 5: 2-[(2R,5Z)-2-Carboxy-4-methylthiazol-5(2H)-ylidene]ethyl phosphate => 2-(2-Carboxy-4-methylthiazol-5-yl)ethyl phosphate. Reaction R09977. No gene is listed for this step.
Step 6: New starting compound: Aminoimidazole ribotide => 4-Amino-2-methyl-5-(phosphooxymethyl)pyrimidine. Aminoimidazole ribotide + S-Adenosyl-L-methionine <=> 4-Amino-2-methyl-5-(phosphooxymethyl)pyrimidine + 5'-Deoxyadenosine + L-Methionine + Formate + CO (R03472, EC 4.1.99.17). Catalysed by phosphomethylpyrimidine synthase: thiC (BW21_2568).
Step 7: 4-Amino-2-methyl-5-(phosphooxymethyl)pyrimidine => 4-Amino-5-hydroxymethyl-2-methylpyrimidine diphosphate. ATP + 4-Amino-2-methyl-5-(phosphooxymethyl)pyrimidine <=> ADP + 4-Amino-5-hydroxymethyl-2-methylpyrimidine diphosphate (R04509, EC 2.7.4.7). Catalysed by hydroxymethylpyrimidine/phosphomethylpyrimidine kinase: BW21_1000, thiD (BW21_1587), thiD (BW21_5616).
Step 8: 4-Amino-5-hydroxymethyl-2-methylpyrimidine diphosphate + 2-(2-Carboxy-4-methylthiazol-5-yl)ethyl phosphate => Thiamin monophosphate. 4-Amino-5-hydroxymethyl-2-methylpyrimidine diphosphate + 2-(2-Carboxy-4-methylthiazol-5-yl)ethyl phosphate <=> Thiamin monophosphate + Diphosphate + CO2 (R10712, EC 2.5.1.3). Catalysed by thiamine-phosphate pyrophosphorylase: BW21_496.
Step 9: Thiamin monophosphate => Thiamin diphosphate. ATP + Thiamin monophosphate <=> ADP + Thiamin diphosphate (R00617, EC 2.7.4.16). Catalysed by thiamine-monophosphate kinase: thiL (BW21_744).

Reaction sequence 22 (genes listed for only part of it)
Step 1: D-Erythrose 4-phosphate <=> 4-Phospho-D-erythronate. Reaction R01825. No gene is listed for this step.
Step 2: 4-Phospho-D-erythronate <=> 2-Oxo-3-hydroxy-4-phosphobutanoate. Reaction R04210. No gene is listed for this step.
Step 3: 2-Oxo-3-hydroxy-4-phosphobutanoate <=> O-Phospho-4-hydroxy-L-threonine. O-Phospho-4-hydroxy-L-threonine + 2-Oxoglutarate <=> 2-Oxo-3-hydroxy-4-phosphobutanoate + L-Glutamate (R05085, EC 2.6.1.52). Catalysed by phosphoserine aminotransferase: serC (BW21_1235).
Step 4: O-Phospho-4-hydroxy-L-threonine => 2-Amino-3-oxo-4-phosphonooxybutyrate. O-Phospho-4-hydroxy-L-threonine + NAD+ <=> 2-Amino-3-oxo-4-phosphonooxybutyrate + NADH + H+ (R05681, EC 1.1.1.262). Catalysed by 4-hydroxythreonine-4-phosphate dehydrogenase: pdxA (BW21_3277).
Step 5: 2-Amino-3-oxo-4-phosphonooxybutyrate => 3-Amino-2-oxopropyl phosphate. 2-Amino-3-oxo-4-phosphonooxybutyrate <=> 3-Amino-2-oxopropyl phosphate + CO2 (R07406, EC 1.1.1.262). Catalysed by 4-hydroxythreonine-4-phosphate dehydrogenase: pdxA.
Step 6: 3-Amino-2-oxopropyl phosphate => Pyridoxine phosphate. 3-Amino-2-oxopropyl phosphate + 1-Deoxy-D-xylulose 5-phosphate <=> Pyridoxine phosphate + Orthophosphate + 2 H2O (R05838, EC 2.6.99.2). Catalysed by pyridoxine 5-phosphate synthase: pdxJ (BW21_1351).
Step 7: Pyridoxine phosphate => Pyridoxal phosphate. Pyridoxine phosphate + Oxygen <=> Hydrogen peroxide + Pyridoxal phosphate (R00278, EC 1.4.3.5). Catalysed by pyridoxamine 5'-phosphate oxidase: pdxH (BW21_3108).

Reaction sequence 23 (genes listed for only part of it)
Step 1: Tetrahydrofolate => 5,10-Methylenetetrahydrofolate. 5,10-Methylenetetrahydrofolate + Glycine + H2O <=> Tetrahydrofolate + L-Serine (R00945, EC 2.1.2.1). Catalysed by glycine hydroxymethyltransferase: glyA2 (BW21_5058), BW21_942.
Step 2: 5,10-Methylenetetrahydrofolate <=> 5,10-Methenyltetrahydrofolate. 5,10-Methylenetetrahydrofolate + NADP+ <=> 5,10-Methenyltetrahydrofolate + NADPH (R01220, EC 1.5.1.5). Catalysed by methylenetetrahydrofolate dehydrogenase (NADP+) / methenyltetrahydrofolate cyclohydrolase: BW21_1479.
Step 3: 5,10-Methenyltetrahydrofolate <=> 10-Formyltetrahydrofolate. 5,10-Methenyltetrahydrofolate + H2O <=> 10-Formyltetrahydrofolate + H+ (R01655, EC 3.5.4.9). Catalysed by methylenetetrahydrofolate dehydrogenase (NADP+) / methenyltetrahydrofolate cyclohydrolase: BW21_1479.
Step 4: 10-Formyltetrahydrofolate => Tetrahydrofolate. Reaction R00943. No gene is listed for this step.

Further reactions
  Demethylmenaquinol => Menaquinol. Demethylmenaquinol + S-Adenosyl-L-methionine <=> Menaquinol + S-Adenosyl-L-homocysteine (R09736, EC 2.1.1.163). Catalysed by demethylmenaquinone methyltransferase / 2-methoxy-6-polyprenyl-1,4-benzoquinol methylase: BW21_3300.
  Coproporphyrin III => Fe-coproporphyrin III. Fe-coproporphyrin III + 2 H+ <=> Coproporphyrin III + Fe2+ (R11329, EC 4.99.1.9). Catalysed by protoporphyrin/coproporphyrin ferrochelatase: hemH.
  D-Glucose 1-phosphate => UDP-glucose. UTP + D-Glucose 1-phosphate <=> Diphosphate + UDP-glucose (R00289, EC 2.7.7.9). Catalysed by UTP--glucose-1-phosphate uridylyltransferase: galU (BW21_2342), galU (BW21_3733), galU (BW21_5720), galU (BW21_930).
  UDP-glucose => UDP-glucuronate. UDP-glucose + H2O + 2 NAD+ <=> UDP-glucuronate + 2 NADH + 2 H+ (R00286, EC 1.1.1.22). Catalysed by UDPglucose 6-dehydrogenase: BW21_1243, BW21_4696.
  L-Gulonate => L-Gulono-1,4-lactone. L-Gulono-1,4-lactone + H2O <=> L-Gulonate (R02933, EC 3.1.1.17). Catalysed by gluconolactonase: BW21_4246.
  Thiamin monophosphate => Thiamine. Thiamin monophosphate + H2O <=> Thiamine + Orthophosphate (R02135, EC 3.1.3.1). Catalysed by alkaline phosphatase: BW21_3521, BW21_3522.
  3-Aminopropanal => beta-Alanine. 3-Aminopropanal + NAD+ + H2O <=> beta-Alanine + NADH + H+ (R00904, EC 1.2.1.3). Catalysed by aldehyde dehydrogenase (NAD+): BW21_1874, BW21_2950.
  8-Amino-7-(carboxyamino)nonanoate => Dethiobiotin. 8-Amino-7-(carboxyamino)nonanoate + ATP <=> Dethiobiotin + ADP + Orthophosphate (R12934, EC 6.3.3.3). Catalysed by dethiobiotin synthetase: bioD.
  Chorismate => 4-Amino-4-deoxychorismate. Chorismate + L-Glutamine <=> 4-Amino-4-deoxychorismate + L-Glutamate (R01716, EC 2.6.1.85). Catalysed by para-aminobenzoate synthetase / 4-amino-4-deoxychorismate lyase: pabB (BW21_877).
  4-Amino-4-deoxychorismate => 4-Aminobenzoate. 4-Amino-4-deoxychorismate <=> 4-Aminobenzoate + Pyruvate (R05553, EC 4.1.3.38). Catalysed by para-aminobenzoate synthetase / 4-amino-4-deoxychorismate lyase: pabB.
  Phylloquinone => Phylloquinol. Phylloquinone + NADH + H+ <=> Phylloquinol + NAD+ (R03816, EC 1.6.5.2). Catalysed by NAD(P)H dehydrogenase (quinone): BW21_4132; NAD(P)H dehydrogenase (quinone): wrbA (BW21_2327), BW21_387.
  Heme => Heme O. Heme + H2O + trans,trans-Farnesyl diphosphate <=> Heme O + Diphosphate (R07411, EC 2.5.1.141). Catalysed by heme o synthase: cyoE (BW21_3421).
  Heme O => Heme A. Heme O + H2O + 2 Acceptor <=> Heme A + 2 Reduced acceptor (R07412, EC 1.17.99.9). Catalysed by heme a synthase: BW21_3422.
  GTP => 7,8-Dihydroneopterin 3'-triphosphate. GTP + H2O <=> 7,8-Dihydroneopterin 3'-triphosphate + Formate (R00424, EC 3.5.4.16). Catalysed by GTP cyclohydrolase IA: folE; GTP cyclohydrolase IB: folE2.
  7,8-Dihydroneopterin 3'-triphosphate => 6-Pyruvoyltetrahydropterin. 7,8-Dihydroneopterin 3'-triphosphate <=> 6-Pyruvoyltetrahydropterin + Triphosphate (R04286, EC 4.2.3.12). Catalysed by 6-pyruvoyltetrahydropterin/6-carboxytetrahydropterin synthase: queD (BW21_67).
  4-Methyl-5-(2-phosphooxyethyl)thiazole + 4-Amino-5-hydroxymethyl-2-methylpyrimidine diphosphate => Thiamin monophosphate. 4-Amino-5-hydroxymethyl-2-methylpyrimidine diphosphate + 4-Methyl-5-(2-phosphooxyethyl)thiazole <=> Diphosphate + Thiamin monophosphate (R03223, EC 2.5.1.3). Catalysed by thiamine-phosphate pyrophosphorylase: BW21_496.
  Menaquinone => Menaquinol. Menaquinone + H+ + NADH <=> Menaquinol + NAD+ (R02964, EC 1.6.5.2). Catalysed by NAD(P)H dehydrogenase (quinone): BW21_4132; NAD(P)H dehydrogenase (quinone): wrbA, BW21_387.
  NAD+ => NADP+. ATP + NAD+ <=> ADP + NADP+ (R00104, EC 2.7.1.23). Catalysed by NAD+ kinase: BW21_870.
  Dihydrofolate <=> Folate. Dihydrofolate + NAD+ <=> Folate + NADH + H+ (R02235, EC 1.5.1.3). Catalysed by dihydrofolate reductase: BW21_1293.
  Folate => Tetrahydrofolate. Tetrahydrofolate + 2 NAD+ <=> Folate + 2 NADH + 2 H+ (R00937, EC 1.5.1.3). Catalysed by dihydrofolate reductase: BW21_1293.
  Tetrahydrofolate <=> THF-L-glutamate. ATP + Tetrahydrofolate + L-Glutamate <=> ADP + Orthophosphate + THF-L-glutamate (R00942, EC 6.3.2.17). Catalysed by dihydrofolate synthase / folylpolyglutamate synthase: folC.
  Folate => Tetrahydrofolate. Tetrahydrofolate + 2 NADP+ <=> Folate + 2 NADPH + 2 H+ (R00940, EC 1.5.1.3). Catalysed by dihydrofolate reductase: BW21_1293.
  Dihydrofolate <=> Folate. Dihydrofolate + NADP+ <=> Folate + NADPH + H+ (R02236, EC 1.5.1.3). Catalysed by dihydrofolate reductase: BW21_1293.
  4-Amino-5-hydroxymethyl-2-methylpyrimidine => 4-Amino-2-methyl-5-(phosphooxymethyl)pyrimidine. ATP + 4-Amino-5-hydroxymethyl-2-methylpyrimidine <=> ADP + 4-Amino-2-methyl-5-(phosphooxymethyl)pyrimidine (R03471, EC 2.7.1.49). Catalysed by hydroxymethylpyrimidine/phosphomethylpyrimidine kinase: BW21_1000, thiD.
  5-(2-Hydroxyethyl)-4-methylthiazole => 4-Methyl-5-(2-phosphooxyethyl)thiazole. ATP + 5-(2-Hydroxyethyl)-4-methylthiazole <=> ADP + 4-Methyl-5-(2-phosphooxyethyl)thiazole (R04448, EC 2.7.1.50). Catalysed by hydroxyethylthiazole kinase: BW21_5649.
  Enzyme N6-(dihydrolipoyl)lysine <=> Enzyme N6-(lipoyl)lysine. Enzyme N6-(dihydrolipoyl)lysine + NAD+ <=> Enzyme N6-(lipoyl)lysine + NADH + H+ (R07618, EC 1.8.1.4). Catalysed by dihydrolipoyl dehydrogenase: lpdA (BW21_1484), lpdA (BW21_2271), lpdA (BW21_4371).
  Pyridoxal <=> Pyridoxal phosphate. ATP + Pyridoxal <=> ADP + Pyridoxal phosphate (R00174, EC 2.7.1.35). Catalysed by pyridoxine kinase: BW21_1380.
  L-Methionine => S-Adenosyl-L-methionine. Orthophosphate + Diphosphate + S-Adenosyl-L-methionine <=> ATP + L-Methionine + H2O (R00177, EC 2.5.1.6). Catalysed by S-adenosylmethionine synthetase: metK (BW21_32).
  Nicotinamide => Nicotinate. Nicotinamide + H2O <=> Nicotinate + Ammonia (R01268, EC 3.5.1.19). Catalysed by nicotinamidase/pyrazinamidase: BW21_1723.
  Nicotinate => Nicotinate D-ribonucleotide. Nicotinate D-ribonucleotide + Diphosphate + ADP + Orthophosphate <=> Nicotinate + 5-Phospho-alpha-D-ribose 1-diphosphate + ATP + H2O + H+ (R01724, EC 6.3.4.21). Catalysed by nicotinate phosphoribosyltransferase: pncB (BW21_1315), BW21_3221.
  Cob(I)alamin => Cobamide coenzyme. ATP + Cob(I)alamin <=> Triphosphate + Cobamide coenzyme (R01492, EC 2.5.1.17). Catalysed by cob(I)alamin adenosyltransferase: BW21_862; cob(I)alamin adenosyltransferase: cobO.
  Biopterin => Tetrahydrobiopterin. Tetrahydrobiopterin + 2 NADP+ <=> Biopterin + 2 NADPH + 2 H+ (R01812, EC 1.5.1.33). Catalysed by pteridine reductase: BW21_4242.
  Pyridoxine <=> Pyridoxine phosphate. ATP + Pyridoxine <=> ADP + Pyridoxine phosphate (R01909, EC 2.7.1.35). Catalysed by pyridoxine kinase: BW21_1380.
  3-(4-Hydroxyphenyl)pyruvate => Homogentisate. 3-(4-Hydroxyphenyl)pyruvate + Oxygen <=> Homogentisate + CO2 (R02521, EC 1.13.11.27). Catalysed by 4-hydroxyphenylpyruvate dioxygenase: hppD (BW21_393), BW21_5676.
  L-Cysteine => [Enzyme]-S-sulfanylcysteine. [Enzyme]-cysteine + L-Cysteine <=> [Enzyme]-S-sulfanylcysteine + L-Alanine (R07460, EC 2.8.1.7). Catalysed by cysteine desulfurase: iscS (BW21_1493).
  Reduced FMN => Dimethylbenzimidazole. Reduced FMN + Oxygen <=> Dimethylbenzimidazole + D-Erythrose 4-phosphate + H2O (R09083, EC 1.13.11.79). Catalysed by 5,6-dimethylbenzimidazole synthase: bluB (BW21_964).
  Biopterin => 7,8-Dihydrobiopterin. 7,8-Dihydrobiopterin + NADP+ <=> Biopterin + NADPH + H+ (R12644, EC 1.5.1.33). Catalysed by pteridine reductase: BW21_4242.
  7,8-Dihydrobiopterin => Tetrahydrobiopterin. Tetrahydrobiopterin + NADP+ <=> 7,8-Dihydrobiopterin + NADPH + H+ (R11765, EC 1.5.1.3, 1.5.1.33). Catalysed by dihydrofolate reductase: BW21_1293; pteridine reductase: BW21_4242.
  THF-polyglutamate <=> THF-polyglutamate. ATP + THF-polyglutamate(n) + L-Glutamate <=> ADP + Orthophosphate + THF-polyglutamate(n+1) (R04241, EC 6.3.2.17). Catalysed by dihydrofolate synthase / folylpolyglutamate synthase: folC.

Other genes on the map
  BW21_1423: SCP-2 sterol transfer family protein [K24843]

This pathway is Biosynthesis of cofactors - Burkholderia humptydooensis 2002721687.
KEGG pathway bul01240

Modules complete in this genome
  Tetrahydrofolate biosynthesis, GTP => THF (M00126)
  Adenine ribonucleotide biosynthesis, IMP => ADP,ATP (M00049)
  Pyrimidine ribonucleotide biosynthesis, UMP => UDP/UTP,CDP/CTP (M00052)
  NAD biosynthesis, aspartate => quinolinate => NAD (M00115)
  Ubiquinone biosynthesis, prokaryotes, chorismate (+ polyprenyl-PP) => ubiquinol (M00117)
  Glutathione biosynthesis, glutamate => glutathione (M00118)
  Pantothenate biosynthesis, valine/L-aspartate => pantothenate (M00119)
  Coenzyme A biosynthesis, pantothenate => CoA (M00120)
  Heme biosynthesis, plants and bacteria, glutamate => heme (M00121)
  Cobalamin biosynthesis, cobyrinate a,c-diamide => cobalamin (M00122)
  Biotin biosynthesis, pimeloyl-ACP/CoA => biotin (M00123)
  Lipoic acid biosynthesis, plants and bacteria, octanoyl-ACP => dihydrolipoyl-E2/H (M00881)
  Molybdenum cofactor biosynthesis, GTP => molybdenum cofactor (M00880)
  Ubiquinone biosynthesis, O2-independent, prokaryotes, chorismate (+ polyprenyl-PP) => ubiquinol (M00989)
